Lysine metabolism in Bacillus atrophaeus ATCC 49822 2
Subsystem of AGORA2 Bacillus atrophaeus ATCC 49822 2, a genome-scale metabolic model of Bacillus atrophaeus ATCC 49822 2, version 2.01. It holds 13 reactions and 22 genes.

- N2-Acetyl-L-aminoadipyl-delta-phosphate + NADPH → N2-Acetyl-L-aminoadipate semialdehyde + NADP+ + phosphate in the cytosol. Lysine biosynthesis AAA pathway 2/AcetylCoA to Lysine, encoded by WP_003328886.1 or BATR8222_RS00960.
- H2O + Lysopine + NADP+ ⇌ H+ + L-lysine + NADPH + Pyruvate in the cytosol. N2-(D-1-carboxylethyl)-L-lysine:NADP+ oxidoreductase (L-lysine-forming), encoded by WP_003325531.1 or BATR8222_RS04825 or BATR8222_RS19350 or WP_003327412.1 or WP_003326001.1.
- L-lysine ⇌ (3S)-3,6-Diaminohexanoate in the cytosol. Lysine 2,3-aminomutase (EC 5.4.3.2), encoded by WP_003325749.1 or BATR8222_RS06390.
- H+ + L-lysine → 1,5-Diaminopentane + CO2 in the cytosol. lysine decarboxylase (EC 4.1.1.18), encoded by AAHT65_RS14735 [WP_003329126.1] or BATR8222_RS02025.
- L-Aspartate 4-semialdehyde + Pyruvate ⇌ 4-hydroxy-tetrahydrodipicolinate + H2O + H+ in the cytosol. 4-hydroxy-tetrahydrodipicolinate synthase, encoded by 743711.3.206.peg or 743711.3.3170.peg.
- 4-hydroxy-tetrahydrodipicolinate + H+ + NADH ⇌ H2O + NAD+ + 2,3,4,5-Tetrahydrodipicolinate in the cytosol. 4-hydroxy-tetrahydrodipicolinate reductase, encoded by 743711.3.1237.peg.
- L-glutamate + H2O + H+ + 2,3,4,5-Tetrahydrodipicolinate → LL-2,6-Diaminoheptanedioate + 2-Oxoglutarate in the cytosol. L,L-diaminopimelate aminotransferase (irreversible), encoded by 743711.3.475.peg.
- LL-2,6-Diaminoheptanedioate ⇌ meso-2,6-Diaminoheptanedioate in the cytosol. diaminopimelate epimerase (EC 5.1.1.7), encoded by BATR8222_RS11915 or WP_003327106.1.
- meso-2,6-Diaminoheptanedioate + H+ → CO2 + L-lysine in the cytosol. diaminopimelate decarboxylase (EC 4.1.1.20), encoded by 743711.3.816_21.peg.
- 2-Oxoglutarate + N6-Acetyl-LL-2,6-diaminoheptanedioate ⇌ N Acetyl L 2 amino 6 oxopimelate + L-glutamate in the cytosol. Acetyl-L,L-diaminopimelate aminotransferase (EC 2.6.1.-), encoded by 743711.3.474.peg.
- D-lysine ⇌ 2,5-Diaminohexanoate in the cytosol. D-2,6-Diaminohexanoic acid 5,6-aminomutase, encoded by AAHT65_RS11515 [WP_013390445.1].
- H2O + N6-Acetyl-LL-2,6-diaminoheptanedioate → LL-2,6-Diaminoheptanedioate + Acetate in the cytosol. N-acetyl-L,L-diaminopimelate deacetylase irreversible, encoded by 743711.3.2569_17.peg.
- 2-Oxocarboxylate + D-lysine ⇌ 6-amino-2-oxohexanoic acid + D-Amino acid + H+ in the cytosol. D-Lysine:2-oxocarboxylate aminotransferase, encoded by WP_003327785.1.

Genes: 743711.3.475.peg, 743711.3.1237.peg, 743711.3.206.peg, 743711.3.3170.peg, WP_003328886.1, BATR8222_RS00960, 743711.3.474.peg, WP_003325531.1, BATR8222_RS04825, BATR8222_RS19350, WP_003327412.1, WP_003326001.1, AAHT65_RS11515, 743711.3.2569_17.peg, 743711.3.816_21.peg, BATR8222_RS11915, WP_003327106.1, WP_003327785.1, WP_003325749.1, BATR8222_RS06390, AAHT65_RS14735, BATR8222_RS02025